Pathway: Phosphonate and phosphinate metabolism - Bacillus anthracis SVA11
KEGG pathway bans00440
Organism: Bacillus anthracis SVA11 (Prokaryotes > Bacteria > Bacilli > Bacillus)
Derived from the reference map by orthology, which does not show that the pathway is active here.
Class: Metabolism > Metabolism of other amino acids

Natural products containing carbon-phosphorous bonds, so-called C-P compounds, are derivatives of phosphonate and phosphinate with substitution of alkyl group for hydrogen of phosphorus-hydrogen bonds. C-P compounds have been found in many organisms, but only protists and bacteria, mostly Actinobacteria, have biosynthetic capacity. A common reaction in the biosynthetic pathway is C-P bond forming reaction from phosphoenolpyruvate (PEP) to phosphonopyruvate (PnPy) catalyzed by PEP phosphomutase. 2-Aminoethylphosphonate (AEP) is the most abundant C-P compound in the natural world. AEP derivatives include phosphonoprotein, phosphonoglycan, and phosphonolipid. Other known C-P compounds are bioactive substances used in medicine (antibiotics) and agriculture (herbicide) such as fosfomycin, FR-33289, rhizocticin, and bialaphos.

## Reactions
Phosphonoacetaldehyde => Acetaldehyde. Phosphonoacetaldehyde + H2O <=> Acetaldehyde + Orthophosphate (R00747, EC 3.11.1.1). Catalysed by phosphonoacetaldehyde hydrolase: BAPAT_1258.
2-Aminoethylphosphonate => Phosphonoacetaldehyde. 2-Aminoethylphosphonate + Pyruvate <=> Phosphonoacetaldehyde + L-Alanine (R04152, EC 2.6.1.37). Catalysed by 2-aminoethylphosphonate-pyruvate transaminase: BAPAT_1259.
